YH_bin_16_pep (JianfengLiu1/Biohydrogen_GEMs_iMeta): Membrane Lipid Metabolism
Organism: an organism or community that the file does not name
17 reactions and 7 genes.
The model file names no subsystems; reactions are grouped by the subsystem or pathway that their identifiers have in BiGG, VMH, KEGG or MetaCyc, so a group may be only a fragment of its pathway.

reaction | equation | compartment | EC | gene rule | PMID
ACACT1r: Acetyl-CoA C-acetyltransferase | 2 Acetyl-CoA ⇌ Acetoacetyl-CoA + CoA | cytosol | 2.3.1.9 | YH_bin_16_GM001017 | -
HACD1: 3-hydroxyacyl-CoA dehydrogenase (acetoacetyl-CoA) | Acetoacetyl-CoA + H+ + NADH ⇌ (S)-3-Hydroxybutanoyl-CoA + NAD+ | cytosol | 1.1.1.35 | - | -
ECOAH1: 3-hydroxyacyl-CoA dehydratase (3-hydroxybutanoyl-CoA) | (S)-3-Hydroxybutanoyl-CoA ⇌ Crotonoyl-CoA + H2O | cytosol | 4.2.1.150, 4.2.1.17, 4.2.1.55 | YH_bin_16_GM001159 | -
ACOAD1fr: Acyl-CoA dehydrogenase (butanoyl-CoA) | Crotonoyl-CoA + FADH2 → Butanoyl-CoA + FAD | cytosol | - | YH_bin_16_GM000153 or YH_bin_16_GM000154 | -
ACACT6r: Acetyl-CoA C-acyltransferase (dodecanoyl-CoA) (r) | Acetyl-CoA + Dodecanoyl-CoA (n-C12:0CoA) ⇌ 3-Oxotetradecanoyl-CoA + CoA | cytosol | 2.3.1.16, 2.3.1.9 | - | -
HACD6: 3-hydroxyacyl-CoA dehydrogenase (3-oxotetradecanoyl-CoA) | 3-Oxotetradecanoyl-CoA + H+ + NADH ⇌ (S)-3-Hydroxytetradecanoyl-CoA + NAD+ | cytosol | 1.1.1.211, 1.1.1.35 | - | -
ECOAH6: 3-hydroxyacyl-CoA dehydratase (3-hydroxytetradecanoyl-CoA) | (S)-3-Hydroxytetradecanoyl-CoA ⇌ H2O + Trans-Tetradec-2-enoyl-CoA | cytosol | 4.2.1.17, 4.2.1.74 | YH_bin_16_GM001159 | -
CTECOAI6: 3-cis-2-trans-enoyl-CoA isomerase | Tetradecenoyl-CoA (n-C14:1CoA) ⇌ Trans-Tetradec-2-enoyl-CoA | cytosol | 5.3.3.8 | YH_bin_16_GM001159 | -
ACCOAC: Acetyl-CoA carboxylase | Acetyl-CoA + ATP + Bicarbonate → ADP + H+ + Malonyl CoA + Phosphate | cytosol | 6.4.1.2 | YH_bin_16_GM001082 or YH_bin_16_GM001427 | -
MCOATA: Malonyl-CoA-ACP transacylase | Acyl carrier protein + Malonyl CoA ⇌ CoA + Malonyl-[acyl-carrier protein] | cytosol | 2.3.1.-, 2.3.1.0, 2.3.1.39, 2.3.1.85, 2.3.1.86 | YH_bin_16_GM001440 | -
ACOAD7f: Acyl-CoA dehydrogenase (hexadecanoyl-CoA) | FAD + Palmitoyl-CoA (n-C16:0CoA) ⇌ FADH2 + Trans-Hexadec-2-enoyl-CoA | cytosol | 1.3.3.6, 1.3.8.7, 1.3.8.8, 1.3.8.9, 1.3.99.-, 1.3.99.3 | - | -
CTECOAI7: 3-cis-2-trans-enoyl-CoA isomerase | Hexadecenoyl-CoA (n-C16:1CoA) ⇌ Trans-Hexadec-2-enoyl-CoA | cytosol | 5.3.3.8 | YH_bin_16_GM001159 | -
CTECOAI8: 3-cis-2-trans-enoyl-CoA isomerase | Octadecenoyl-CoA (n-C18:1CoA) ⇌ Trans-Octadec-2-enoyl-CoA | cytosol | 5.3.3.8 | YH_bin_16_GM001159 | -
ECOAH8: 3-hydroxyacyl-CoA dehydratase (3-hydroxyoctadecanoyl-CoA) | (S)-3-Hydroxyoctadecanoyl-CoA ⇌ H2O + Trans-Octadec-2-enoyl-CoA | cytosol | 4.2.1.134, 4.2.1.17 | YH_bin_16_GM001159 | -
ECOAH5: 3-hydroxyacyl-CoA dehydratase (3-hydroxydodecanoyl-CoA) | (S)-3-Hydroxydodecanoyl-CoA ⇌ Trans-Dodec-2-enoyl-CoA + H2O | cytosol | 4.2.1.17, 4.2.1.74 | YH_bin_16_GM001159 | -
HACD5: 3-hydroxyacyl-CoA dehydrogenase (3-oxododecanoyl-CoA) | 3-Oxododecanoyl-CoA + H+ + NADH ⇌ (S)-3-Hydroxydodecanoyl-CoA + NAD+ | cytosol | 1.1.1.211, 1.1.1.35 | - | -
HACD5i: 3-hydroxyacyl-CoA dehydrogenase (3-oxododecanoyl-CoA) | (S)-3-Hydroxydodecanoyl-CoA + NAD+ → 3-Oxododecanoyl-CoA + H+ + NADH | cytosol | 1.1.1.211, 1.1.1.35 | - | -

Genes: YH_bin_16_GM001017, YH_bin_16_GM001082, YH_bin_16_GM001427, YH_bin_16_GM000153, YH_bin_16_GM000154, YH_bin_16_GM001159, YH_bin_16_GM001440